Thiamine metabolism in Escherichia coli 96 154
Subsystem of AGORA2 Escherichia coli 96 154, a genome-scale metabolic model of Escherichia coli 96 154, version 2.01. It holds 15 reactions and 22 genes.

1. 4-amino-5-hydroxymethyl-2-methylpyrimidine synthetase
   5-amino-1-(5-phospho-D-ribosyl)imidazole + Water => 4-Amino-5-hydroxymethyl-2-methylpyrimidine + glycolaldehyde + 0.5 O2 + hydrogenphosphate  (cytosol)
   Genes: EC96154_RS09800

2. hydroxymethylpyrimidine kinase (ATP), EC 2.7.1.49
   4-Amino-5-hydroxymethyl-2-methylpyrimidine + ATP => 4-Amino-2-methyl-5-phosphomethylpyrimidine + ADP + proton  (cytosol)
   Genes: EC96154_RS19025

3. phosphomethylpyrimidine kinase, EC 2.7.4.7
   4-Amino-2-methyl-5-phosphomethylpyrimidine + ATP => 2-Methyl-4-amino-5-hydroxymethylpyrimidine diphosphate + ADP  (cytosol)
   Genes: 869683.4.789_18.peg

4. thiamine-phosphate diphosphorylase, EC 2.5.1.3
   2-Methyl-4-amino-5-hydroxymethylpyrimidine diphosphate + 4-Methyl-5-(2-phosphoethyl)-thiazole + proton => Diphosphate + Thiamin monophosphate  (cytosol)
   Genes: EC96154_RS09805

5. Thiamin Phosphatase, EC 3.1.3.1, 3.1.3.100, 3.1.3.2
   Water + Thiamin monophosphate => hydrogenphosphate + Thiamin  (cytosol)

6. thiamine kinase, EC 2.7.1.89
   ATP + Thiamin => ADP + proton + Thiamin monophosphate  (cytosol)
   Genes: WP_001116551.1 or EC96154_RS01880

7. thiamine-phosphate kinase, EC 2.7.4.16
   ATP + Thiamin monophosphate => ADP + Thiamine diphosphate  (cytosol)
   Genes: EC96154_RS05600 or WP_000742089.1

8. Thiamine-phosphate diphosphorylase
   2-Methyl-4-amino-5-hydroxymethylpyrimidine diphosphate + 4-Methyl-5-[2-(phosphonooxy)ethyl]-1,3-thiazole-2-carboxylate + 2 proton <=> Carbon dioxide + Diphosphate + Thiamin monophosphate  (cytosol)
   Genes: 869683.4.2700_5.peg

9. thiaminase, EC 3.5.99.2
   Water + Thiamin => 4-Amino-5-hydroxymethyl-2-methylpyrimidine + 4-Methyl-5-(2-hydroxyethyl)-thiazole + proton  (cytosol)
   Genes: EC96154_RS04205 or WP_000766900.1 or WP_001237072.1

10. hydroxyethylthiazole kinase, EC 2.7.1.50
   4-Methyl-5-(2-hydroxyethyl)-thiazole + ATP => 4-Methyl-5-(2-phosphoethyl)-thiazole + ADP + proton  (cytosol)
   Genes: WP_001195590.1 or EC96154_RS19020

11. 4-amino-2-methyl-5-phosphomethylpyrimidine synthetase
   5-amino-1-(5-phospho-D-ribosyl)imidazole + Water + Nicotinamide adenine dinucleotide => 4-Amino-2-methyl-5-phosphomethylpyrimidine + 2 Formate + 3 proton + Nicotinamide adenine dinucleotide - reduced  (cytosol)

12. 4-amino-2-methyl-5-phosphomethylpyrimidine synthetase
   5-amino-1-(5-phospho-D-ribosyl)imidazole + S-Adenosyl-L-methionine => 4-Amino-2-methyl-5-phosphomethylpyrimidine + carbon monoxide + 5-Deoxyadenosine + Formate + 2 proton + L-methionine  (cytosol)
   Genes: 869683.4.2701_16.peg

13. tRNA uracil 4-sulfurtransferase
   Adenylyl-[ThiS protein] + S-sulfanylcysteine-[IscS protein] + Nicotinamide adenine dinucleotide phosphate - reduced <=> AMP + HS-[IscS protein] + Nicotinamide adenine dinucleotide phosphate + Thiocarboxy-[ThiS protein]  (cytosol)
   Genes: 869683.4.3589_21.peg

14. Thiazole synthase
   1-deoxy-D-xylulose 5-phosphate + Iminoglycine + Thiocarboxy-[ThiS protein] <=> 2-[(2R,5Z)-2-Carboxy-4-methylthiazol-5(2H)-ylidene]ethyl phosphate + 2 Water + proton + [ThiS protein]  (cytosol)
   Genes: 869683.4.2697.peg

15. thiazole phosphate synthesis
   ATP + L-cysteine + 1-deoxy-D-xylulose 5-phosphate + L-tyrosine => 4-Hydroxy-benzyl alcohol + 4-Methyl-5-(2-phosphoethyl)-thiazole + L-alanine + AMP + Carbon dioxide + Water + proton + Diphosphate  (cytosol)
   Genes: EC96154_RS09820 and (WP_001166230.1 or EC96154_RS09815) and EC96154_RS09810 and unknown gene and WP_000144565.1 and unknown gene